Bacteroides (TobyL98/RP2_gutFBA): Tryptophan metabolism
Organism: Phocaeicola vulgatus ATCC 8482
8 reactions and 9 genes.

reaction | equation | compartment | EC | gene rule | PMID
anthranilate synthase | chorismate + L-glutamine => H+ + L-glutamate(1-) + pyruvate + anthranilate | cytosol | 4.1.3.27 | 435590.12.peg.4361 and 435590.12.peg.4362 | -
anthranilate phosphoribosyltransferase | 5-Phospho-alpha-D-ribose 1-diphosphate + anthranilate => Diphosphate + N-(5-Phospho-D-ribosyl)anthranilate | cytosol | 2.4.2.18 | 435590.12.peg.4363 | -
phosphoribosylanthranilate isomerase | N-(5-Phospho-D-ribosyl)anthranilate <=> 1-(2-Carboxyphenylamino)-1-deoxy-D-ribulose 5-phosphate | cytosol | 5.3.1.24 | 435590.9.peg.4203 | -
indole-3-glycerol-phosphate synthase | H+ + 1-(2-Carboxyphenylamino)-1-deoxy-D-ribulose 5-phosphate => H2O + CO2 + C-(3-Indolyl)-glycerol 3-phosphate | cytosol | 4.1.1.48 | 435590.12.peg.4364 | -
tryptophan synthase (indoleglycerol phosphate) | L-serine + C-(3-Indolyl)-glycerol 3-phosphate => H2O + Glyceraldehyde 3-phosphate + L-tryptophan | cytosol | 4.2.1.20 | 435590.12.peg.741 or 435590.12.peg.2597 or (435590.12.peg.4360 and 435590.12.peg.4366) or 435590.12.peg.741 | -
(1S,2R)-1-C-(indol-3-yl)glycerol 3-phosphate | C-(3-Indolyl)-glycerol 3-phosphate <=> Glyceraldehyde 3-phosphate + Indole | cytosol | - | 435590.12.peg.741 or 435590.12.peg.2597 or (435590.12.peg.4360 and 435590.12.peg.4366) or 435590.12.peg.741 | -
Tryptophan synthase (indole), reversible | L-serine + Indole <=> H2O + L-tryptophan | cytosol | - | 435590.12.peg.741 or 435590.12.peg.2597 or (435590.12.peg.4360 and 435590.12.peg.4366) or 435590.12.peg.741 | -
anthranilate synthase 2 | Ammonium + chorismate => H+ + H2O + pyruvate + anthranilate | cytosol | 4.1.3.27 | 435590.12.peg.4361 and 435590.12.peg.4362 | -

Genes: 435590.12.peg.4363, 435590.12.peg.4361, 435590.12.peg.4362, 435590.12.peg.4364, 435590.9.peg.4203, 435590.12.peg.741, 435590.12.peg.2597, 435590.12.peg.4360, 435590.12.peg.4366